One subsystem of 2702.169 (emmamglass/bacterialvaginosis_interactions), a genome-scale metabolic model of Gardnerella vaginalis: 18 reactions and 31 genes.
The model file names no subsystems; reactions are grouped by the subsystem or pathway that their identifiers have in BiGG, VMH, KEGG or MetaCyc, so a group may be only a fragment of its pathway.
Identifiers like gvh:HMPREF9231_0845 are KEGG genes, often of other species, which seem to stand in for this genome's matching genes.

reaction | equation | compartment | EC | gene rule | PMID
(S)-Lactate:NAD+ oxidoreductase | L-Lactate + NAD <-> Pyruvate + NADH + H+ | cytosol | 1.1.1.27 | gvh:HMPREF9231_0845 or gvg:HMPREF0421_20527 | -
ATP:pyruvate 2-O-phosphotransferase | ADP + Phosphoenolpyruvate + H+ <-> ATP + Pyruvate | cytosol | 2.7.1.40 | gvg:HMPREF0421_20976 | -
pyruvate dehydrogenase E1 component alpha subunit | Pyruvate + TPP + H+ -> CO2 + 2-Hydroxyethyl-ThPP | cytosol | 1.2.4.1, 2.2.1.6, 4.1.1.1 | gvh:HMPREF9231_0674 | -
Alpha-D-Glucose-1-Phosphate Phosphohydrolase | H2O + Glucose-1-phosphate -> Phosphate + ALPHA-D-GLUCOSE | cytosol | 3.1.3.10 | gvh:HMPREF9231_1023 | -
ATP:alpha-D-glucose 6-phosphotransferase | ALPHA-D-GLUCOSE + ATP <-> 6-O-phosphonato-alpha-D-glucopyranose + ADP + H+ | cytosol | 2.7.1.1, 2.7.1.2 | tto:Thethe_01622 or gvh:HMPREF9231_0053 or art:Arth_0580 or cth:Cthe_0390 or gvg:HMPREF0421_20897 or pmo:Pmob_0855 | -
RXN-6182 | 6-O-phosphonato-alpha-D-glucopyranose <-> 6-O-phosphonato-beta-D-fructofuranose | cytosol | 5.3.1.9 | gvh:HMPREF9231_0314 or vei:Veis_4222 | -
ALCOHOL-DEHYDROG-RXN | Ethanol + NAD <-> NADH + H+ + Acetaldehyde | cytosol | 1.1.1.1, 1.1.1.71 | gvh:HMPREF9231_0240 or gvg:HMPREF0421_20841 | -
Phosphoglucomutase | Glucose-1-phosphate <-> D-glucose-6-phosphate | cytosol | 5.4.2.2, 5.4.2.5 | gvh:HMPREF9231_1168 or stur:STURON_00823 | -
Glucose-6-Phosphate Isomerase | D-glucose-6-phosphate <-> beta-D-Glucose 6-phosphate | cytosol | 5.1.3.15, 5.3.1.9 | gvh:HMPREF9231_0314 or vei:Veis_4222 | -
Glucokinase | beta-D-Glucose + ATP <-> beta-D-Glucose 6-phosphate + ADP + H+ | cytosol | 2.7.1.1, 2.7.1.2 | tto:Thethe_01622 or gvh:HMPREF9231_0053 or art:Arth_0580 or cth:Cthe_0390 or gvg:HMPREF0421_20897 or pmo:Pmob_0855 | -
Glucose-6-Phosphate Isomerase | beta-D-Glucose 6-phosphate <-> D-fructose-6-phosphate | cytosol | 5.3.1.9 | gvh:HMPREF9231_0314 or vei:Veis_4222 | -
2-Phospho-D-glycerate 2,3-phosphomutase | 3-Phosphoglycerate <-> 2-Phospho-D-glycerate | cytosol | 5.4.2.1, 5.4.2.11, 5.4.2.12 | bcho:BcFMB_06125 or gvg:HMPREF0421_20538 or serw:FY030_15480 or ccz:CCALI_02366 or mib:UY43_C0001G0586 or bths:CNY62_11350 | -
14-3-2-protein | 2-Phospho-D-glycerate <-> H2O + Phosphoenolpyruvate | cytosol | 4.2.1.11 | gvg:HMPREF0421_20718 | -
1,6-Diphosphofructose aldolase | 1,6-di-O-phosphonato-beta-D-fructofuranose <-> Glycerone-phosphate + Glyceraldehyde3-phosphate | cytosol | 4.1.2.13 | gvg:HMPREF0421_20056 | -
Triosephosphate Isomerase | Glyceraldehyde3-phosphate <-> Glycerone-phosphate | cytosol | 5.3.1.1 | gvg:HMPREF0421_20768 or tgy:X802_05030 | -
3-phosphoglyceraldehyde dehydrogenase | NAD + Phosphate + Glyceraldehyde3-phosphate <-> 1,3-Bisphospho-D-glycerate + NADH + H+ | cytosol | 1.2.1.12, 1.2.1.59 | gvg:HMPREF0421_21168 | -
3-PGK | ATP + 3-Phosphoglycerate <-> ADP + 1,3-Bisphospho-D-glycerate | cytosol | 2.7.2.3 | dsd:GD606_04755 or gvg:HMPREF0421_20767 | -
Aldose 1-epimerase | D-Glucose <-> beta-D-Glucose | cytosol | 5.1.3.3 | gvg:HMPREF0421_21170 | -

Genes: gvh:HMPREF9231_0845, gvg:HMPREF0421_20527, tto:Thethe_01622, gvh:HMPREF9231_0053, art:Arth_0580, cth:Cthe_0390, gvg:HMPREF0421_20897, pmo:Pmob_0855, gvh:HMPREF9231_1023, gvh:HMPREF9231_0240, gvg:HMPREF0421_20841, gvh:HMPREF9231_1168, stur:STURON_00823, gvg:HMPREF0421_20768, tgy:X802_05030, bcho:BcFMB_06125, gvg:HMPREF0421_20538, serw:FY030_15480, ccz:CCALI_02366, mib:UY43_C0001G0586, bths:CNY62_11350, gvg:HMPREF0421_20056, gvg:HMPREF0421_21168, gvg:HMPREF0421_20976, gvg:HMPREF0421_20718, dsd:GD606_04755, gvg:HMPREF0421_20767, gvh:HMPREF9231_0314, vei:Veis_4222, gvh:HMPREF9231_0674, gvg:HMPREF0421_21170

Subsystem: Glycolysis / Gluconeogenesis